Biosynthesis of unsaturated fatty acids in an organism or community that the file does not name
Subsystem of Dias2019 - GSM model of S. pneumoniae R6 (bgoli/cbmpy-web-curator), a genome-scale metabolic model of an organism or community that the file does not name. It holds 4 reactions and 3 genes.

- Hexadecanoyl-[acp] + Malonyl-[acyl-carrier protein] => Acyl-carrier protein + CO2 + 3-Oxostearoyl-[acp] in the cytoplasmic. Hexadecanoyl-[acp]+Malonyl-[acyl-carrierprotein]=>3-Oxostearoyl-[acp]+Acyl-carrierprotein+CO2 (EC 2.3.1.179, 2.3.1.199, 2.3.1.41), encoded by fabF.
- H+ + NADPH + 3-Oxostearoyl-[acp] <=> NADP+ + 3-Hydroxyoctadecanoyl-[acp] in the cytoplasmic. 3-Oxostearoyl-[acp]+NADPH+H+<=>3-Hydroxyoctadecanoyl-[acp]+NADP+ (EC 1.1.1.100), encoded by spr0710 or fabG or fabG.
- 3-Hydroxyoctadecanoyl-[acp] <=> H2O + (2E)-Octadecenoyl-[acp] in the cytoplasmic. 3-Hydroxyoctadecanoyl-[acp]<=>(2E)-Octadecenoyl-[acp]+H2O (EC 4.2.1.134), no gene assigned.
- NADH + (2E)-Octadecenoyl-[acp] + H+ <=> Octadecanoyl-[acyl-carrier protein] + NAD+ in the cytoplasmic. (2E)-Octadecenoyl-[acp]+NADH+H+<=>Octadecanoyl-[acyl-carrierprotein]+NAD+ (EC 1.3.1.93), no gene assigned.